Lysine metabolism in an organism or community that the file does not name
Subsystem of Sphingomonas_sp_MAG_01_testmultiplegenomes (TheMEMOLab/SalmonMicrobialGenomeAtlas_SMGA), a genome-scale metabolic model of an organism or community that the file does not name. It holds 7 reactions and 9 genes.

1. L-2-Amino-6-oxopimelate conversion to 2,3,4,5-Tetrahydrodipicolinate (spontaneous) (L2A6ODs)
   L-2-Amino-6-oxopimelate => H2O + H+ + 2,3,4,5-Tetrahydrodipicolinate  (cytosol)

2. 2,3,4,5-Tetrahydrodipicolinate:NAD+ oxidoreductase (THDPOR)
   NAD+ + 2,3,4,5-Tetrahydrodipicolinate <=> 2,3-Dihydrodipicolinate + H+ + NADH  (cytosol)
   Genes: Sphingomonas_sp._MAG_01__testmultiplegenomes.RAST.CDS.2515

3. dihydrodipicolinate reductase (NADPH) (DHDPRy), EC 1.3.1.26
   2,3-Dihydrodipicolinate + H+ + NADPH => NADP+ + 2,3,4,5-Tetrahydrodipicolinate  (cytosol)
   Genes: Sphingomonas_sp._MAG_01__testmultiplegenomes.RAST.CDS.2515

4. tetrahydrodipicolinate succinylase (THDPS), EC 2.3.1.117
   H2O + Succinyl-CoA + 2,3,4,5-Tetrahydrodipicolinate => CoA + N-Succinyl-2-L-amino-6-oxoheptanedioate  (cytosol)
   Genes: Sphingomonas_sp._MAG_01__testmultiplegenomes.RAST.CDS.198

5. succinyl-diaminopimelate desuccinylase (SDPDS), EC 3.5.1.18
   H2O + N-Succinyl-LL-2,6-diaminoheptanedioate => LL-2,6-Diaminoheptanedioate + Succinate  (cytosol)
   Genes: Sphingomonas_sp._MAG_01__testmultiplegenomes.RAST.CDS.2555 or (Sphingomonas_sp._MAG_01__testmultiplegenomes.RAST.CDS.3179 or Sphingomonas_sp._MAG_01__testmultiplegenomes.RAST.CDS.78)

6. diaminopimelate epimerase (DAPE), EC 5.1.1.7
   LL-2,6-Diaminoheptanedioate <=> meso-2,6-Diaminoheptanedioate  (cytosol)
   Genes: Sphingomonas_sp._MAG_01__testmultiplegenomes.RAST.CDS.2714

7. diaminopimelate decarboxylase (DAPDC), EC 4.1.1.20
   meso-2,6-Diaminoheptanedioate + H+ => CO2 + L-lysine  (cytosol)
   Genes: Sphingomonas_sp._MAG_01__testmultiplegenomes.RAST.CDS.2038 or Sphingomonas_sp._MAG_01__testmultiplegenomes.RAST.CDS.1511 or Sphingomonas_sp._MAG_01__testmultiplegenomes.RAST.CDS.1633

Genes: Sphingomonas_sp._MAG_01__testmultiplegenomes.RAST.CDS.2038, Sphingomonas_sp._MAG_01__testmultiplegenomes.RAST.CDS.1511, Sphingomonas_sp._MAG_01__testmultiplegenomes.RAST.CDS.1633, Sphingomonas_sp._MAG_01__testmultiplegenomes.RAST.CDS.2714, Sphingomonas_sp._MAG_01__testmultiplegenomes.RAST.CDS.2515, Sphingomonas_sp._MAG_01__testmultiplegenomes.RAST.CDS.2555, Sphingomonas_sp._MAG_01__testmultiplegenomes.RAST.CDS.3179, Sphingomonas_sp._MAG_01__testmultiplegenomes.RAST.CDS.78, Sphingomonas_sp._MAG_01__testmultiplegenomes.RAST.CDS.198